E. coli iJR904 (bioasp/meneco-pp): Pentose phosphate pathway
Organism: an organism or community that the file does not name
10 reactions.
The model file names no subsystems; reactions are grouped by the subsystem or pathway that their identifiers have in BiGG, VMH, KEGG or MetaCyc, so a group may be only a fragment of its pathway.

1. Glucose 6-phosphate dehydrogenase (G6PDH2r), EC 1.1.1.363, 1.1.1.49
   D-Glucose 6-phosphate + NADP+ ⇌ H+ + NADPH + 6-phospho-D-glucono-1,5-lactone  (cytosol)

2. 6-phosphogluconolactonase (PGL), EC 3.1.1.31
   6-phospho-D-glucono-1,5-lactone + H2O → H+ + 6-Phospho-D-gluconate  (cytosol)

3. 6-phosphogluconate dehydratase (EDD), EC 4.2.1.12
   6-Phospho-D-gluconate → 2-Dehydro-3-deoxy-D-gluconate 6-phosphate + H2O  (cytosol)

4. 2-dehydro-3-deoxy-phosphogluconate aldolase (EDA), EC 4.1.2.14, 4.1.2.55
   2-Dehydro-3-deoxy-D-gluconate 6-phosphate → Pyruvate + Glyceraldehyde 3-phosphate  (cytosol)

5. Transaldolase (TALA), EC 2.2.1.2
   Glyceraldehyde 3-phosphate + Sedoheptulose 7-phosphate ⇌ D-Fructose 6-phosphate + D-Erythrose 4-phosphate  (cytosol)

6. Transketolase (TKT2), EC 2.2.1.1
   D-Erythrose 4-phosphate + xu5p-D ⇌ D-Fructose 6-phosphate + Glyceraldehyde 3-phosphate  (cytosol)

7. Transketolase (TKT1), EC 2.2.1.1
   Alpha-D-Ribose 5-phosphate + xu5p-D ⇌ Sedoheptulose 7-phosphate + Glyceraldehyde 3-phosphate  (cytosol)

8. Phosphogluconate dehydrogenase (GND), EC 1.1.1.351, 1.1.1.44
   6-Phospho-D-gluconate + NADP+ → CO2 + NADPH + ru5p-D  (cytosol)

9. Ribulose 5-phosphate 3-epimerase (RPE), EC 5.1.3.1
   ru5p-D ⇌ xu5p-D  (cytosol)

10. Ribose-5-phosphate isomerase (RPI), EC 5.3.1.6
   Alpha-D-Ribose 5-phosphate ⇌ ru5p-D  (cytosol)